One subsystem of Achromobacter_insuavis_AXX-A_fna_assembly_RAST_fbamodel_SEED_model (opencobra/COBRA.papers), a genome-scale metabolic model of Achromobacter insuavis: 11 reactions and 20 genes.
The model file names no subsystems; reactions are grouped by the subsystem or pathway that their identifiers have in BiGG, VMH, KEGG or MetaCyc, so a group may be only a fragment of its pathway.

- NAD + L-Malate ⇌ NADH + Oxaloacetate + H+ in the cytosol_0. (S)-malate:NAD+ oxidoreductase (EC 1.1.1.299, 1.1.1.37), encoded by Achromobacter_insuavis_AXX-A.fna_assembly.RAST.CDS.6106 or Achromobacter_insuavis_AXX-A.fna_assembly.RAST.CDS.2600 or Achromobacter_insuavis_AXX-A.fna_assembly.RAST.CDS.3596.
- H2O + Acetyl-CoA + Oxaloacetate → CoA + H+ + Citrate in the cytosol_0. acetyl CoA oxaloacetate C acetyltransferase thioester hydrolysing (EC 2.3.3.1, 2.3.3.16, 2.3.3.3), encoded by Achromobacter_insuavis_AXX-A.fna_assembly.RAST.CDS.1248 or Achromobacter_insuavis_AXX-A.fna_assembly.RAST.CDS.3603 or Achromobacter_insuavis_AXX-A.fna_assembly.RAST.CDS.5471.
- Citrate ⇌ H2O + cis-Aconitate in the cytosol_0. citrate hydro lyase cis aconitate forming (EC 4.2.1.3, 4.2.1.4), encoded by Achromobacter_insuavis_AXX-A.fna_assembly.RAST.CDS.603 or (Achromobacter_insuavis_AXX-A.fna_assembly.RAST.CDS.182 and (Achromobacter_insuavis_AXX-A.fna_assembly.RAST.CDS.5138 or Achromobacter_insuavis_AXX-A.fna_assembly.RAST.CDS.1005 or Achromobacter_insuavis_AXX-A.fna_assembly.RAST.CDS.182)).
- Isocitrate ⇌ H2O + cis-Aconitate in the cytosol_0. isocitrate hydro lyase cis aconitate forming (EC 4.2.1.3), encoded by Achromobacter_insuavis_AXX-A.fna_assembly.RAST.CDS.603 or ((Achromobacter_insuavis_AXX-A.fna_assembly.RAST.CDS.5138 or Achromobacter_insuavis_AXX-A.fna_assembly.RAST.CDS.1005 or Achromobacter_insuavis_AXX-A.fna_assembly.RAST.CDS.182) and Achromobacter_insuavis_AXX-A.fna_assembly.RAST.CDS.182).
- ATP + CoA + Succinate ⇌ ADP + Phosphate + Succinyl-CoA in the cytosol_0. Succinate:CoA ligase (ADP-forming) (EC 6.2.1.5), encoded by Achromobacter_insuavis_AXX-A.fna_assembly.RAST.CDS.3810 and Achromobacter_insuavis_AXX-A.fna_assembly.RAST.CDS.3811.
- Succinyl-CoA + Dihydrolipoamide ⇌ CoA + S-Succinyldihydrolipoamide in the cytosol_0. succinyl-CoA:enzyme N6-(dihydrolipoyl)lysine S-succinyltransferase (EC 2.3.1.61), encoded by Achromobacter_insuavis_AXX-A.fna_assembly.RAST.CDS.3616.
- Lipoamide + 3-Carboxy-1-hydroxypropyl-ThPP ⇌ TPP + S-Succinyldihydrolipoamide in the cytosol_0. 3-Carboxy-1-hydroxypropyl-ThPP:lipoamde (EC 1.2.4.2), encoded by Achromobacter_insuavis_AXX-A.fna_assembly.RAST.CDS.3615.
- 2-Oxoglutarate + TPP + H+ → CO2 + 3-Carboxy-1-hydroxypropyl-ThPP in the cytosol_0. 2-Oxoglutarate:Thiamin diphosphate 2-oxidoreductase(decarboxylating (EC 1.2.4.2), encoded by Achromobacter_insuavis_AXX-A.fna_assembly.RAST.CDS.3615.
- L-Malate ⇌ H2O + Fumarate in the cytosol_0. S malate hydro lyase fumarate forming (EC 4.2.1.2), encoded by (Achromobacter_insuavis_AXX-A.fna_assembly.RAST.CDS.63 or Achromobacter_insuavis_AXX-A.fna_assembly.RAST.CDS.64 or Achromobacter_insuavis_AXX-A.fna_assembly.RAST.CDS.3057) or Achromobacter_insuavis_AXX-A.fna_assembly.RAST.CDS.3093.
- NADP + Isocitrate ⇌ NADPH + H+ + Oxalosuccinate in the cytosol_0. Isocitrate:NADP+ oxidoreductase (decarboxylating) (EC 1.1.1.42), encoded by Achromobacter_insuavis_AXX-A.fna_assembly.RAST.CDS.5208 or Achromobacter_insuavis_AXX-A.fna_assembly.RAST.CDS.3262.
- H+ + Oxalosuccinate → CO2 + 2-Oxoglutarate in the cytosol_0. oxalosuccinate carboxy lyase 2 oxoglutarate forming (EC 1.1.1.42, 4.1.1.-), encoded by Achromobacter_insuavis_AXX-A.fna_assembly.RAST.CDS.5208 or Achromobacter_insuavis_AXX-A.fna_assembly.RAST.CDS.3262.

Genes: Achromobacter_insuavis_AXX-A.fna_assembly.RAST.CDS.5208, Achromobacter_insuavis_AXX-A.fna_assembly.RAST.CDS.3262, Achromobacter_insuavis_AXX-A.fna_assembly.RAST.CDS.3615, Achromobacter_insuavis_AXX-A.fna_assembly.RAST.CDS.3616, Achromobacter_insuavis_AXX-A.fna_assembly.RAST.CDS.6106, Achromobacter_insuavis_AXX-A.fna_assembly.RAST.CDS.2600, Achromobacter_insuavis_AXX-A.fna_assembly.RAST.CDS.3596, Achromobacter_insuavis_AXX-A.fna_assembly.RAST.CDS.3810, Achromobacter_insuavis_AXX-A.fna_assembly.RAST.CDS.3811, Achromobacter_insuavis_AXX-A.fna_assembly.RAST.CDS.63, Achromobacter_insuavis_AXX-A.fna_assembly.RAST.CDS.64, Achromobacter_insuavis_AXX-A.fna_assembly.RAST.CDS.3057, Achromobacter_insuavis_AXX-A.fna_assembly.RAST.CDS.3093, Achromobacter_insuavis_AXX-A.fna_assembly.RAST.CDS.603, Achromobacter_insuavis_AXX-A.fna_assembly.RAST.CDS.5138, Achromobacter_insuavis_AXX-A.fna_assembly.RAST.CDS.1005, Achromobacter_insuavis_AXX-A.fna_assembly.RAST.CDS.182, Achromobacter_insuavis_AXX-A.fna_assembly.RAST.CDS.1248, Achromobacter_insuavis_AXX-A.fna_assembly.RAST.CDS.3603, Achromobacter_insuavis_AXX-A.fna_assembly.RAST.CDS.5471

Subsystem: Citrate cycle (TCA cycle)